D-Glutamine and D-glutamate metabolism in Robertmurraya massiliosenegalensis JC6
Subsystem of 1034347.3 (emmamglass/ProbioticsAndWomensHealth), a genome-scale metabolic model of Robertmurraya massiliosenegalensis JC6. It holds 4 reactions and 5 genes.
The model file names no subsystems; reactions are grouped by the subsystem or pathway that their identifiers have in BiGG, VMH, KEGG or MetaCyc, so a group may be only a fragment of its pathway.
Identifiers like bacq:DOE78_19235 are KEGG genes, often of other species, which seem to stand in for this genome's matching genes.

reaction | equation | compartment | EC | gene rule | PMID
rxn02286_c: UDP-N-acetylmuramate:L-alanine ligase (ADP-forming) | ATP + L-Alanine + UDP-MurNAc → ADP + Phosphate + UDP-N-acetylmuramoyl-L-alanine + H+ | cytosol | 6.3.2.8 | bacq:DOE78_19235 | -
rxn02008_c: UDP-N-acetylmuramoyl-L-alanine:D-glutamate ligase(ADP-forming) | UDP-N-acetylmuramoyl-L-alanine + ATP + D-Glutamate → UDP-N-acetylmuramoyl-L-alanyl-D-glutamate + ADP + Phosphate + H+ | cytosol | 6.3.2.9 | bacq:DOE78_07710 | -
rxn01153_c: D-Glutamine amidohydrolase | D-Glutamine + H2O → D-Glutamate + NH3 | cytosol | 3.5.1.2, 3.5.1.35, 3.5.1.38 | pasa:BAOM_1751 or hht:F506_08165 | -
rxn00193_c: Glutamate Racemase | L-Glutamate ⇌ D-Glutamate | cytosol | 5.1.1.3 | bacq:DOE78_18190 | -

Genes: bacq:DOE78_19235, pasa:BAOM_1751, hht:F506_08165, bacq:DOE78_07710, bacq:DOE78_18190